# De Novo Triacylglycerol Biosynthesis TG(20:3(8Z,11Z,14Z)/22:0/22:5(4Z,7Z,10Z,13Z,16Z)) (SMP0067999, PW069009)

Organism: Mus musculus
Category: Metabolic
Propagated by homology from PW036074

## Reactions and transport
1. NADH + Dihydroxyacetone phosphate + Hydrogen Ion => NAD + Glycerol 3-phosphate; enzyme: Glycerol-3-phosphate dehydrogenase [NAD(+)], cytoplasmic (Gpd1)
2. Dihomo-gamma-Linolenoyl-CoA + Glycerol 3-phosphate => Coenzyme A + LPA(20:3(8Z,11Z,14Z)/0:0); enzyme: Glycerol-3-phosphate acyltransferase 1, mitochondrial (Gpam)
3. Transport: LPA(20:3(8Z,11Z,14Z)/0:0) [Mitochondrial Outer Membrane] => LPA(20:3(8Z,11Z,14Z)/0:0) [Endoplasmic Reticulum Membrane]
4. Docosanoyl-CoA + LPA(20:3(8Z,11Z,14Z)/0:0) => Coenzyme A + PA(20:3(8Z,11Z,14Z)/22:0); enzyme: 1-acyl-sn-glycerol-3-phosphate acyltransferase beta (Agpat2)
5. Water + PA(20:3(8Z,11Z,14Z)/22:0) => DG(20:3(8Z,11Z,14Z)/22:0/0:0) + Phosphate; enzyme: Phosphatidate phosphatase LPIN1 (Lpin1)
6. DG(20:3(8Z,11Z,14Z)/22:0/0:0) + Osbondoyl-CoA => Coenzyme A + TG(20:3(8Z,11Z,14Z)/22:0/22:5(4Z,7Z,10Z,13Z,16Z)); enzyme: Diacylglycerol O-acyltransferase 1 (Dgat1)

## Linked pathways
Glycolysis via Dihydroxyacetone phosphate

## Proteins
Diacylglycerol O-acyltransferase 1 (Dgat1, Q9Z2A7); Glycerol-3-phosphate acyltransferase 1, mitochondrial (Gpam, Q61586); Phosphatidate phosphatase LPIN1 (Lpin1, Q91ZP3); 1-acyl-sn-glycerol-3-phosphate acyltransferase beta (Agpat2, Q8K3K7); Glycerol-3-phosphate dehydrogenase [NAD(+)], cytoplasmic (Gpd1, P13707)

## Metabolites
Coenzyme A; DG(20:3(8Z,11Z,14Z)/22:0/0:0); Dihomo-gamma-Linolenoyl-CoA; Dihydroxyacetone phosphate; Docosanoyl-CoA; Glycerol 3-phosphate; Hydrogen Ion; LPA(20:3(8Z,11Z,14Z)/0:0); NAD; NADH; Osbondoyl-CoA; PA(20:3(8Z,11Z,14Z)/22:0); Phosphate; TG(20:3(8Z,11Z,14Z)/22:0/22:5(4Z,7Z,10Z,13Z,16Z)); Water

## Description
A triglyceride (TG, triacylglycerol, TAG, or triacylglyceride) is an ester derived from glycerol and three fatty acids. Triglycerides are the main constituents of body fat in humans and other animals, as well as vegetable fat. They are also present in the blood to enable the bidirectional transference of adipose fat and blood glucose from the liver, and are a major component of human skin oils (Wikipedia). De novo biosynthesis of triglycerides is also known as the phosphatidic acid pathway, and it is mainly associated with the liver and adipose tissue. All membrane-localized enzymes are coloured dark green in the image. First, dihydroxyacetone phosphate (or glycerone phosphate) from glycolysis is used by the cytosolic enzyme glycerol-3-phosphate dehydrogenase [NAD(+)] to synthesize sn-glycerol 3-phosphate. Second, the mitochondrial outer membrane enzyme glycerol-3-phosphate acyltransferase esterifies an acyl-group to the sn-1 position of sn-glycerol 3-phosphate to form 1-acyl-sn-glycerol 3-phosphate (lysophosphatidic acid or LPA). The next three steps are localized to the endoplasmic reticulum membrane. The enzyme 1-acyl-sn-glycerol-3-phosphate acyltransferase converts LPA into phosphatidic acid (1,2-diacyl-sn-glycerol 3-phosphate) by esterifying an acyl-group to the sn-2 position of the glycerol backbone. Next, magnesium-dependent phosphatidate phosphatase catalyzes the conversion of phosphatidic acid into diacylglycerol. Last, the enzyme diacylglycerol O-acyltransferase synthesizes triacylglycerol from diacylglycerol and a fatty acyl-CoA.

## References
PMID 8944226